# De Novo Triacylglycerol Biosynthesis TG(20:1(11Z)/20:2(11Z,14Z)/22:2(13Z,16Z)) (SMP0067612, PW068622)

Organism: Mus musculus
Category: Metabolic

## Summary
A triglyceride (TG, triacylglycerol, TAG, or triacylglyceride) is an ester derived from glycerol and three fatty acids. Triglycerides are the main constituents of body fat in humans and other animals, as well as vegetable fat. They are also present in the blood to enable the bidirectional transference of adipose fat and blood glucose from the liver, and are a major component of human skin oils (Wikipedia). De novo biosynthesis of triglycerides is also known as the phosphatidic acid pathway, and it is mainly associated with the liver and adipose tissue. All membrane-localized enzymes are coloured dark green in the image. First, dihydroxyacetone phosphate (or glycerone phosphate) from glycolysis is used by the cytosolic enzyme glycerol-3-phosphate dehydrogenase [NAD(+)] to synthesize sn-glycerol 3-phosphate. Second, the mitochondrial outer membrane enzyme glycerol-3-phosphate acyltransferase esterifies an acyl-group to the sn-1 position of sn-glycerol 3-phosphate to form 1-acyl-sn-glycerol 3-phosphate (lysophosphatidic acid or LPA). The next three steps are localized to the endoplasmic reticulum membrane. The enzyme 1-acyl-sn-glycerol-3-phosphate acyltransferase converts LPA into phosphatidic acid (1,2-diacyl-sn-glycerol 3-phosphate) by esterifying an acyl-group to the sn-2 position of the glycerol backbone. Next, magnesium-dependent phosphatidate phosphatase catalyzes the conversion of phosphatidic acid into diacylglycerol. Last, the enzyme diacylglycerol O-acyltransferase synthesizes triacylglycerol from diacylglycerol and a fatty acyl-CoA.

## Steps
1. NADH + Dihydroxyacetone phosphate + Hydrogen Ion => NAD + Glycerol 3-phosphate; catalyst: Glycerol-3-phosphate dehydrogenase [NAD(+)], cytoplasmic (Gpd1)
2. Gondoyl-CoA + Glycerol 3-phosphate => Coenzyme A + LPA(20:1(11Z)/0:0); catalyst: Glycerol-3-phosphate acyltransferase 1, mitochondrial (Gpam)
3. Transport: LPA(20:1(11Z)/0:0) [Mitochondrial Outer Membrane] => LPA(20:1(11Z)/0:0) [Endoplasmic Reticulum Membrane]
4. LPA(20:1(11Z)/0:0) + Eicosadienoyl-CoA => Coenzyme A + PA(20:1(11Z)/20:2(11Z,14Z)); catalyst: 1-acyl-sn-glycerol-3-phosphate acyltransferase beta (Agpat2)
5. Water + PA(20:1(11Z)/20:2(11Z,14Z)) => DG(20:1(11Z)/20:2(11Z,14Z)/0:0) + Phosphate; catalyst: Phosphatidate phosphatase LPIN1 (Lpin1)
6. DG(20:1(11Z)/20:2(11Z,14Z)/0:0) + Docosadienoyl-CoA => Coenzyme A + TG(20:1(11Z)/20:2(11Z,14Z)/22:2(13Z,16Z)); catalyst: Diacylglycerol O-acyltransferase 1 (Dgat1)

## Linked pathways
Glycolysis via Dihydroxyacetone phosphate

## Proteins
Diacylglycerol O-acyltransferase 1 (Dgat1, Q9Z2A7); Glycerol-3-phosphate acyltransferase 1, mitochondrial (Gpam, Q61586); Phosphatidate phosphatase LPIN1 (Lpin1, Q91ZP3); 1-acyl-sn-glycerol-3-phosphate acyltransferase beta (Agpat2, Q8K3K7); Glycerol-3-phosphate dehydrogenase [NAD(+)], cytoplasmic (Gpd1, P13707)

## Metabolites
Coenzyme A; DG(20:1(11Z)/20:2(11Z,14Z)/0:0); Dihydroxyacetone phosphate; Docosadienoyl-CoA; Eicosadienoyl-CoA; Glycerol 3-phosphate; Gondoyl-CoA; Hydrogen Ion; LPA(20:1(11Z)/0:0); NAD; NADH; PA(20:1(11Z)/20:2(11Z,14Z)); Phosphate; TG(20:1(11Z)/20:2(11Z,14Z)/22:2(13Z,16Z)); Water